A KEGG organism pathway
Organism: Methanosarcina mazei Tuc01 (Prokaryotes > Archaea > Methanobacteriota > Methanosarcina)
Projected from a reference pathway through KEGG orthologs, so not all of it need apply to this organism.
Only part of this genome's gene assignments is listed here. (part 2 of 2)

[Further reactions]
- L-Methionine <=> S-Adenosyl-L-methionine. Orthophosphate + Diphosphate + S-Adenosyl-L-methionine <=> ATP + L-Methionine + H2O (R00177, EC 2.5.1.6). Catalysed by S-adenosylmethionine synthetase: MmTuc01_1557, MmTuc01_2145.
- L-Serine <=> O-Acetyl-L-serine. L-Serine + Acetyl-CoA <=> O-Acetyl-L-serine + CoA (R00586, EC 2.3.1.30). Catalysed by serine O-acetyltransferase: MmTuc01_3021, MmTuc01_3363.
- L-Aspartate <=> beta-Alanine. L-Aspartate <=> beta-Alanine + CO2 (R00489, EC 4.1.1.11). Catalysed by tyrosine decarboxylase / aspartate 1-decarboxylase: MmTuc01_1364.
- L-Arogenate <=> L-Phenylalanine. L-Arogenate <=> L-Phenylalanine + H2O + CO2 (R00691, EC 4.2.1.51). Catalysed by prephenate dehydratase: MmTuc01_0375.
- trans,trans-Farnesyl diphosphate <=> di-trans,poly-cis-Undecaprenyl diphosphate. trans,trans-Farnesyl diphosphate + 8 Isopentenyl diphosphate <=> di-trans,poly-cis-Undecaprenyl diphosphate + 8 Diphosphate (R06447, EC 2.5.1.31). Catalysed by undecaprenyl diphosphate synthase: MmTuc01_0017, MmTuc01_1120.
- trans,trans-Farnesyl diphosphate <=> all-trans-Octaprenyl diphosphate. trans,trans-Farnesyl diphosphate + 5 Isopentenyl diphosphate <=> all-trans-Octaprenyl diphosphate + 5 Diphosphate (R09248, EC 2.5.1.90). Catalysed by octaprenyl-diphosphate synthase: MmTuc01_0810.
- Acetate <=> Acetyl-CoA. ATP + Acetate + CoA <=> AMP + Diphosphate + Acetyl-CoA (R00235, EC 6.2.1.1). Catalysed by acetyl-CoA synthetase: MmTuc01_3276.
- Malonyl-CoA <=> Dodecanoyl-[acyl-carrier protein]. Malonyl-CoA + Acetyl-CoA <=> Dodecanoyl-[acyl-carrier protein] (R11671). Catalysed by 3-oxoacyl-[acyl-carrier protein] reductase: MmTuc01_3326.
- L-Aspartate <=> Oxaloacetate. L-Aspartate + 2-Oxoglutarate <=> Oxaloacetate + L-Glutamate (R00355, EC 2.6.1.1). Catalysed by aspartate aminotransferase: MmTuc01_0250, MmTuc01_2420.
- Glycerone phosphate <=> sn-Glycerol 1-phosphate. sn-Glycerol 1-phosphate + NAD+ <=> Glycerone phosphate + NADH + H+ (R05679, EC 1.1.1.261). Catalysed by glycerol-1-phosphate dehydrogenase [NAD(P)+]: MmTuc01_0596.
- sn-Glycerol 1-phosphate <=> 3-(O-Geranylgeranyl)-sn-glycerol 1-phosphate. Geranylgeranyl diphosphate + sn-Glycerol 1-phosphate <=> Diphosphate + 3-(O-Geranylgeranyl)-sn-glycerol 1-phosphate (R04158, EC 2.5.1.41). Catalysed by phosphoglycerol geranylgeranyltransferase: MmTuc01_0970.
- 3-(O-Geranylgeranyl)-sn-glycerol 1-phosphate <=> 2,3-Bis-(O-geranylgeranyl)-sn-glycerol 1-phosphate. Geranylgeranyl diphosphate + 3-(O-Geranylgeranyl)-sn-glycerol 1-phosphate <=> Diphosphate + 2,3-Bis-(O-geranylgeranyl)-sn-glycerol 1-phosphate (R04520, EC 2.5.1.42). Catalysed by geranylgeranylglycerol-phosphate geranylgeranyltransferase: MmTuc01_2144.
- 2,3-Bis-(O-geranylgeranyl)-sn-glycerol 1-phosphate <=> CDP-2,3-bis-(O-geranylgeranyl)-sn-glycerol. CTP + 2,3-Bis-(O-geranylgeranyl)-sn-glycerol 1-phosphate <=> Diphosphate + CDP-2,3-bis-(O-geranylgeranyl)-sn-glycerol (R08966, EC 2.7.7.67). Catalysed by CDP-2,3-bis-(O-geranylgeranyl)-sn-glycerol synthase: MmTuc01_0153.
- CDP-2,3-bis-(O-geranylgeranyl)-sn-glycerol <=> 2,3-Bis-(O-geranylgeranyl)-sn-glycero-1-phospho-L-serine. CDP-2,3-bis-(O-geranylgeranyl)-sn-glycerol + L-Serine <=> CMP + 2,3-Bis-(O-geranylgeranyl)-sn-glycero-1-phospho-L-serine (R10255, EC 2.7.8.38). Catalysed by archaetidylserine synthase: MmTuc01_1461.
- 2,3-Bis-(O-geranylgeranyl)-sn-glycerol 1-phosphate <=> 2,3-Bis-(O-phytanyl)-sn-glycerol 1-phosphate. 2,3-Bis-(O-phytanyl)-sn-glycerol 1-phosphate + 8 NAD+ <=> 2,3-Bis-(O-geranylgeranyl)-sn-glycerol 1-phosphate + 8 NADH + 8 H+ (R10325, EC 1.3.1.101). Catalysed by digeranylgeranylglycerophospholipid reductase: MmTuc01_0739, MmTuc01_2550, MmTuc01_3399.
- 2,3-Bis-(O-geranylgeranyl)-sn-glycerol 1-phosphate <=> 2,3-Bis-(O-phytanyl)-sn-glycerol 1-phosphate. 2,3-Bis-(O-phytanyl)-sn-glycerol 1-phosphate + 8 NADP+ <=> 2,3-Bis-(O-geranylgeranyl)-sn-glycerol 1-phosphate + 8 NADPH + 8 H+ (R10326, EC 1.3.1.101). Catalysed by digeranylgeranylglycerophospholipid reductase: MmTuc01_0739, MmTuc01_2550, MmTuc01_3399.
- 2,3-Bis-(O-geranylgeranyl)-sn-glycerol 1-phosphate <=> 2,3-Bis-(O-phytanyl)-sn-glycerol 1-phosphate. 2,3-Bis-(O-phytanyl)-sn-glycerol 1-phosphate + Acceptor <=> 2,3-Bis-(O-geranylgeranyl)-sn-glycerol 1-phosphate + Reduced acceptor (R10331, EC 1.3.7.11). Catalysed by digeranylgeranylglycerophospholipid reductase: MmTuc01_0739, MmTuc01_2550, MmTuc01_3399.
- Glycerone phosphate <=> sn-Glycerol 1-phosphate. sn-Glycerol 1-phosphate + NADP+ <=> Glycerone phosphate + NADPH + H+ (R05680, EC 1.1.1.261). Catalysed by glycerol-1-phosphate dehydrogenase [NAD(P)+]: MmTuc01_0596.
- Pyruvate <=> Phosphoenolpyruvate. ATP + Pyruvate + H2O <=> AMP + Phosphoenolpyruvate + Orthophosphate (R00199, EC 2.7.9.2). Catalysed by pyruvate, water dikinase: MmTuc01_2782.
- Pyruvate <=> Phosphoenolpyruvate. ATP + Pyruvate <=> ADP + Phosphoenolpyruvate (R00200, EC 2.7.1.40). Catalysed by pyruvate kinase: MmTuc01_0736.
- Pyruvate <=> Acetyl-CoA. 2 Reduced ferredoxin + Acetyl-CoA + CO2 + 2 H+ <=> 2 Oxidized ferredoxin + Pyruvate + CoA (R01196, EC 1.2.7.1, 1.2.7.11). Catalysed by pyruvate ferredoxin oxidoreductase alpha subunit: MmTuc01_1387; pyruvate ferredoxin oxidoreductase beta subunit: MmTuc01_1386; pyruvate ferredoxin oxidoreductase delta subunit: MmTuc01_1388; pyruvate ferredoxin oxidoreductase gamma subunit: MmTuc01_1389; 2-oxoglutarate/2-oxoacid ferredoxin oxidoreductase subunit alpha: MmTuc01_0428; 2-oxoglutarate/2-oxoacid ferredoxin oxidoreductase subunit beta: MmTuc01_0427.
- 4-Coumarate <=> 4-Hydroxystyrene. 4-Coumarate <=> 4-Hydroxystyrene + CO2 (R02952, EC 4.1.1.102). Catalysed by flavin prenyltransferase: MmTuc01_1945.
- L-Tyrosine <=> 3-(4-Hydroxyphenyl)pyruvate. L-Tyrosine + 2-Oxoglutarate <=> 3-(4-Hydroxyphenyl)pyruvate + L-Glutamate (R00734, EC 2.6.1.1, 2.6.1.9). Catalysed by aspartate aminotransferase: MmTuc01_0250, MmTuc01_2420; histidinol-phosphate aminotransferase: MmTuc01_1463.
- L-Tyrosine <=> Tyramine. L-Tyrosine <=> Tyramine + CO2 (R00736, EC 4.1.1.25). Catalysed by tyrosine decarboxylase / aspartate 1-decarboxylase: MmTuc01_1364.
- Geranylgeranyl diphosphate <=> all-trans-Pentaprenyl diphosphate. Geranylgeranyl diphosphate + Isopentenyl diphosphate <=> all-trans-Pentaprenyl diphosphate + Diphosphate (R07475, EC 2.5.1.81). Catalysed by geranylfarnesyl diphosphate synthase: MmTuc01_0810.
- Menaquinone <=> Menaquinol. Menaquinone + H+ + NADH <=> Menaquinol + NAD+ (R02964, EC 1.6.5.2). Catalysed by NAD(P)H dehydrogenase (quinone): MmTuc01_1646; NAD(P)H dehydrogenase (quinone): MmTuc01_2281.
- Phylloquinol <=> Phylloquinone. Phylloquinone + NADH + H+ <=> Phylloquinol + NAD+ (R03816, EC 1.6.5.2). Catalysed by NAD(P)H dehydrogenase (quinone): MmTuc01_1646; NAD(P)H dehydrogenase (quinone): MmTuc01_2281.
- (S)-2-Acetolactate <=> (R)-Acetoin. (S)-2-Acetolactate <=> (R)-Acetoin + CO2 (R02948, EC 4.1.1.5). Catalysed by acetolactate decarboxylase: MmTuc01_0655.
- 2-Oxoglutarate <=> (R)-2-Hydroxybutane-1,2,4-tricarboxylate. Acetyl-CoA + H2O + 2-Oxoglutarate <=> (R)-2-Hydroxybutane-1,2,4-tricarboxylate + CoA (R00271, EC 2.3.3.14). Catalysed by methanogen homocitrate synthase: MmTuc01_2834.
- (R)-2-Hydroxybutane-1,2,4-tricarboxylate <=> (Z)-But-1-ene-1,2,4-tricarboxylate. (R)-2-Hydroxybutane-1,2,4-tricarboxylate <=> (Z)-But-1-ene-1,2,4-tricarboxylate + H2O (R03444, EC 4.2.1.114). Catalysed by methanogen homoaconitase large subunit: MmTuc01_0417; methanogen homoaconitase small subunit: MmTuc01_0660.
- 2-Oxoglutarate <=> Succinyl-CoA. 2 Reduced ferredoxin + Succinyl-CoA + CO2 + 2 H+ <=> 2 Oxidized ferredoxin + 2-Oxoglutarate + CoA (R01197, EC 1.2.7.11, 1.2.7.3). Catalysed by 2-oxoglutarate/2-oxoacid ferredoxin oxidoreductase subunit alpha: MmTuc01_0428; 2-oxoglutarate/2-oxoacid ferredoxin oxidoreductase subunit beta: MmTuc01_0427.
- L-Glutamate <=> 2-Oxoglutarate. 2 L-Glutamate + NADP+ <=> L-Glutamine + 2-Oxoglutarate + NADPH + H+ (R00114, EC 1.4.1.13). Catalysed by glutamate synthase (NADPH) small chain: MmTuc01_0673.
- L-Glutamate <=> L-Glutamyl 5-phosphate. ATP + L-Glutamate <=> ADP + L-Glutamyl 5-phosphate (R00239, EC 2.7.2.11). Catalysed by glutamate 5-kinase: MmTuc01_0839.
- L-Glutamate <=> N-Acetyl-L-glutamate. Acetyl-CoA + L-Glutamate <=> CoA + N-Acetyl-L-glutamate (R00259, EC 2.3.1.1). Catalysed by amino-acid N-acetyltransferase: MmTuc01_1062, MmTuc01_1578; glutamate N-acetyltransferase / amino-acid N-acetyltransferase: MmTuc01_0489.
- N-Acetyl-L-glutamate <=> N-Acetyl-L-glutamate 5-phosphate. ATP + N-Acetyl-L-glutamate <=> ADP + N-Acetyl-L-glutamate 5-phosphate (R02649, EC 2.7.2.8). Catalysed by acetylglutamate kinase: MmTuc01_1260.
- Protoporphyrin <=> Magnesium protoporphyrin. ATP + Protoporphyrin + Magnesium cation + H2O <=> ADP + Orthophosphate + Magnesium protoporphyrin + 2 H+ (R03877, EC 6.6.1.1). Catalysed by magnesium chelatase subunit D: MmTuc01_2083.
- 3-Phospho-D-glycerate <=> 3-Phospho-D-glyceroyl phosphate. ATP + 3-Phospho-D-glycerate <=> ADP + 3-Phospho-D-glyceroyl phosphate (R01512, EC 2.7.2.3). Catalysed by phosphoglycerate kinase: MmTuc01_0500.
- 3-Phospho-D-glycerate <=> 3-Phosphonooxypyruvate. 3-Phospho-D-glycerate + NAD+ <=> 3-Phosphonooxypyruvate + NADH + H+ (R01513, EC 1.1.1.95). Catalysed by D-3-phosphoglycerate dehydrogenase / 2-oxoglutarate reductase: MmTuc01_1832.
- L-Serine <=> O-Phospho-L-serine. O-Phospho-L-serine + H2O <=> L-Serine + Orthophosphate (R00582, EC 3.1.3.3). Catalysed by phosphoserine phosphatase: MmTuc01_1145.
- O-Phospho-L-serine <=> 3-Phosphonooxypyruvate. O-Phospho-L-serine + 2-Oxoglutarate <=> 3-Phosphonooxypyruvate + L-Glutamate (R04173, EC 2.6.1.52). Catalysed by phosphoserine aminotransferase: MmTuc01_2985.
- 2-(2'-Methylthio)ethylmalic acid <=> 3-(2'-Methylthio)ethylmalic acid (R08620, EC 4.2.1.170). Catalysed by 3-isopropylmalate/(R)-2-methylmalate dehydratase large subunit: MmTuc01_2425.
- 2-Oxo-5-methylthiopentanoic acid <=> Homomethionine. 2-Oxo-5-methylthiopentanoic acid + L-Amino acid <=> Homomethionine + 2-Oxo acid (R08622, EC 2.6.1.-). Catalysed by branched-chain amino acid aminotransferase: MmTuc01_1072.
- L-Homocysteine <=> L-Methionine. 5-Methyltetrahydropteroyltri-L-glutamate + L-Homocysteine <=> Tetrahydropteroyltri-L-glutamate + L-Methionine (R04405, EC 2.1.1.14). Catalysed by 5-methyltetrahydropteroyltriglutamate--homocysteine methyltransferase: MmTuc01_0474, MmTuc01_1400, MmTuc01_1401.
- 2-Phospho-D-glycerate <=> Phosphoenolpyruvate. 2-Phospho-D-glycerate <=> Phosphoenolpyruvate + H2O (R00658, EC 4.2.1.11). Catalysed by enolase 1/2/3: MmTuc01_2900.
- 2-Phospho-D-glycerate <=> 3-Phospho-D-glycerate (R01518, EC 5.4.2.11, 5.4.2.12). Catalysed by 2,3-bisphosphoglycerate-dependent phosphoglycerate mutase: MmTuc01_3077; 2,3-bisphosphoglycerate-independent phosphoglycerate mutase: MmTuc01_0924; 2,3-bisphosphoglycerate-independent phosphoglycerate mutase: MmTuc01_1477.
- Ammonia <=> L-Glutamine. L-Glutamine + H2O <=> L-Glutamate + Ammonia (R00256, EC 3.5.1.2, 6.3.5.5). Catalysed by carbamoyl-phosphate synthase large subunit: MmTuc01_0044; carbamoyl-phosphate synthase small subunit: MmTuc01_0045; phosphoribosylformylglycinamidine synthase subunit PurQ / glutaminase: MmTuc01_2865.
- L-Proline <=> (S)-1-Pyrroline-5-carboxylate. L-Proline + NAD+ <=> (S)-1-Pyrroline-5-carboxylate + NADH + H+ (R01248, EC 1.5.1.2). Catalysed by pyrroline-5-carboxylate reductase: MmTuc01_0838.
- L-Proline <=> (S)-1-Pyrroline-5-carboxylate. L-Proline + NADP+ <=> (S)-1-Pyrroline-5-carboxylate + NADPH + H+ (R01251, EC 1.5.1.2). Catalysed by pyrroline-5-carboxylate reductase: MmTuc01_0838.
- Phosphatidylserine <=> Phosphatidylethanolamine. Phosphatidylserine <=> Phosphatidylethanolamine + CO2 (R02055, EC 4.1.1.65). Catalysed by phosphatidylserine decarboxylase: MmTuc01_1460.
- ADP <=> ATP. ATP + NDP <=> ADP + Nucleoside triphosphate (R00331, EC 2.7.4.6). Catalysed by nucleoside-diphosphate kinase: MmTuc01_2517.
- L-Glutamate 5-semialdehyde <=> L-Glutamyl 5-phosphate. L-Glutamate 5-semialdehyde + Orthophosphate + NADP+ <=> L-Glutamyl 5-phosphate + NADPH + H+ (R03313, EC 1.2.1.41). Catalysed by glutamate-5-semialdehyde dehydrogenase: MmTuc01_0840.
- N-Acetyl-L-glutamate 5-semialdehyde <=> N-Acetyl-L-glutamate 5-phosphate. N-Acetyl-L-glutamate 5-semialdehyde + Orthophosphate + NADP+ <=> N-Acetyl-L-glutamate 5-phosphate + NADPH + H+ (R03443, EC 1.2.1.38). Catalysed by N-acetyl-gamma-glutamyl-phosphate reductase: MmTuc01_0491.
- D-Fructose 1,6-bisphosphate <=> Glycerone phosphate + D-Glyceraldehyde 3-phosphate (R01068, EC 4.1.2.13). Catalysed by fructose-bisphosphate aldolase / 6-deoxy-5-ketofructose 1-phosphate synthase: MmTuc01_0735; fructose-bisphosphate aldolase / 2-amino-3,7-dideoxy-D-threo-hept-6-ulosonate synthase: MmTuc01_1317, MmTuc01_1701.
- D-Glyceraldehyde 3-phosphate <=> Glycerone phosphate (R01015, EC 5.3.1.1). Catalysed by triosephosphate isomerase (TIM): MmTuc01_1324.
- D-Glyceraldehyde 3-phosphate <=> 3-Phospho-D-glyceroyl phosphate. D-Glyceraldehyde 3-phosphate + Orthophosphate + NAD+ <=> 3-Phospho-D-glyceroyl phosphate + NADH + H+ (R01061, EC 1.2.1.59). Catalysed by glyceraldehyde-3-phosphate dehydrogenase (NAD(P)+) (phosphorylating): MmTuc01_2831.
- D-Glyceraldehyde 3-phosphate <=> 3-Phospho-D-glyceroyl phosphate. D-Glyceraldehyde 3-phosphate + Orthophosphate + NADP+ <=> 3-Phospho-D-glyceroyl phosphate + NADPH + H+ (R01063, EC 1.2.1.59). Catalysed by glyceraldehyde-3-phosphate dehydrogenase (NAD(P)+) (phosphorylating): MmTuc01_2831.
- D-Ribose 5-phosphate <=> 5-Phospho-alpha-D-ribose 1-diphosphate. ATP + D-Ribose 5-phosphate <=> AMP + 5-Phospho-alpha-D-ribose 1-diphosphate (R01049, EC 2.7.6.1). Catalysed by ribose-phosphate pyrophosphokinase: MmTuc01_2255.
- D-Ribose 5-phosphate <=> D-Ribulose 5-phosphate (R01056, EC 5.3.1.6). Catalysed by ribose 5-phosphate isomerase A: MmTuc01_0082.
- D-Fructose 6-phosphate <=> D-Fructose 1,6-bisphosphate. D-Fructose 1,6-bisphosphate + H2O <=> D-Fructose 6-phosphate + Orthophosphate (R00762, EC 3.1.3.11). Catalysed by fructose-1,6-bisphosphatase II: MmTuc01_2233.
- D-Fructose 1,6-bisphosphate <=> 6-Deoxy-5-ketofructose 1-phosphate. Methylglyoxal + D-Fructose 1,6-bisphosphate <=> D-Glyceraldehyde 3-phosphate + 6-Deoxy-5-ketofructose 1-phosphate (R10049, EC 2.2.1.11). Catalysed by fructose-bisphosphate aldolase / 6-deoxy-5-ketofructose 1-phosphate synthase: MmTuc01_0735.
- L-Aspartate 4-semialdehyde + 6-Deoxy-5-ketofructose 1-phosphate <=> 2-Amino-3,7-dideoxy-D-threo-hept-6-ulosonic acid. L-Aspartate 4-semialdehyde + 6-Deoxy-5-ketofructose 1-phosphate <=> 2-Amino-3,7-dideoxy-D-threo-hept-6-ulosonic acid + Hydroxypyruvaldehyde phosphate (R08568, EC 2.2.1.10). Catalysed by fructose-bisphosphate aldolase / 2-amino-3,7-dideoxy-D-threo-hept-6-ulosonate synthase: MmTuc01_1317, MmTuc01_1701.
- 2-Amino-3,7-dideoxy-D-threo-hept-6-ulosonic acid <=> 3-Dehydroquinate. 2-Amino-3,7-dideoxy-D-threo-hept-6-ulosonic acid + H2O + NAD+ <=> 3-Dehydroquinate + Ammonia + NADH + H+ (R08569, EC 1.4.1.24). Catalysed by 3-dehydroquinate synthase II: MmTuc01_1318.
- Sirohydrochlorin <=> Nickel-sirohydrochlorin. Sirohydrochlorin + Nickel(2+) <=> Nickel-sirohydrochlorin + 2 H+ (R11626, EC 4.99.1.11). Catalysed by sirohydrochlorin cobalto/nickelchelatase: MmTuc01_0537.
- Nickel-sirohydrochlorin a,c-diamide <=> 15,17(3)-Seco-F430-17(3)-acid. ATP + Nickel-sirohydrochlorin a,c-diamide + 3 Reduced acceptor + H2O <=> ADP + Orthophosphate + 15,17(3)-Seco-F430-17(3)-acid + 3 Acceptor (R11628, EC 6.3.3.7). Catalysed by Ni-sirohydrochlorin a,c-diamide reductive cyclase subunit CfbC: MmTuc01_0532; Ni-sirohydrochlorin a,c-diamide reductive cyclase subunit CfbD: MmTuc01_0533.
- Indole <=> L-Tryptophan. L-Serine + Indole <=> L-Tryptophan + H2O (R00674, EC 4.2.1.20). Catalysed by tryptophan synthase alpha chain: MmTuc01_2882; tryptophan synthase beta chain: MmTuc01_2883.
- L-Arginine <=> Agmatine. L-Arginine <=> Agmatine + CO2 (R00566, EC 4.1.1.19). Catalysed by arginine decarboxylase: MmTuc01_0289, MmTuc01_2652.
- Agmatine <=> Putrescine. Agmatine + H2O <=> Putrescine + Urea (R01157, EC 3.5.3.11). Catalysed by agmatinase: MmTuc01_0945.
- Prephenate <=> 3-(4-Hydroxyphenyl)pyruvate. Prephenate + NAD+ <=> 3-(4-Hydroxyphenyl)pyruvate + CO2 + NADH + H+ (R01728, EC 1.3.1.12). Catalysed by prephenate dehydrogenase: MmTuc01_1321.
- Isocitrate <=> 2-Oxoglutarate. Isocitrate + NAD+ <=> 2-Oxoglutarate + CO2 + NADH + H+ (R00709, EC 1.1.1.41). Catalysed by isocitrate dehydrogenase (NAD+): MmTuc01_1029.
- (S)-Malate <=> Fumarate. (S)-Malate <=> Fumarate + H2O (R01082, EC 4.2.1.2). Catalysed by fumarate hydratase subunit alpha: MmTuc01_3146; fumarate hydratase subunit beta: MmTuc01_3147.
- D-Glucose 1-phosphate <=> alpha-D-Glucose 6-phosphate (R00959, EC 5.4.2.2). Catalysed by phosphomannomutase / phosphoglucomutase: MmTuc01_1580.
- alpha-D-Glucose 6-phosphate <=> beta-D-Glucose 6-phosphate (R02739, EC 5.3.1.9). Catalysed by glucose-6-phosphate isomerase, archaeal: MmTuc01_2049.
- alpha-D-Glucose 6-phosphate <=> beta-D-Fructose 6-phosphate (R02740, EC 5.3.1.9). Catalysed by glucose-6-phosphate isomerase, archaeal: MmTuc01_2049.
- alpha-D-Glucose 6-phosphate <=> D-Fructose 6-phosphate (R13199, EC 5.3.1.9). Catalysed by glucose-6-phosphate isomerase, archaeal: MmTuc01_2049.
- D-Glucose 1-phosphate <=> D-Glucose 6-phosphate (R08639, EC 5.4.2.2). Catalysed by phosphomannomutase / phosphoglucomutase: MmTuc01_1580.
- D-Glucose 6-phosphate <=> D-Fructose 6-phosphate (R00771, EC 5.3.1.9). Catalysed by glucose-6-phosphate isomerase, archaeal: MmTuc01_2049.
- D-Glucose 6-phosphate <=> 1D-myo-Inositol 3-phosphate (R07324, EC 5.5.1.4). Catalysed by myo-inositol-1-phosphate synthase: MmTuc01_1420.
- 1D-myo-Inositol 3-phosphate <=> myo-Inositol. 1D-myo-Inositol 3-phosphate + H2O <=> myo-Inositol + Orthophosphate (R01187, EC 3.1.3.25). Catalysed by myo-inositol-1(or 4)-monophosphatase: MmTuc01_2832.
- Starch <=> D-Glucose 1-phosphate. Starch + Orthophosphate <=> Amylose + D-Glucose 1-phosphate (R02111, EC 2.4.1.1). Catalysed by glycogen phosphorylase: MmTuc01_3200.
- Starch <=> Maltose + Dextrin. Starch <=> Dextrin + Maltose (R02112, EC 3.2.1.1). Catalysed by alpha-amylase: MmTuc01_0886; alpha-amylase: MmTuc01_0887.
- Maltodextrin <=> Maltose. Maltodextrin + H2O <=> Maltose (R11262, EC 3.2.1.1). Catalysed by alpha-amylase: MmTuc01_0886; alpha-amylase: MmTuc01_0887.
- Succinate <=> Fumarate. Fumarate + Coenzyme M + Coenzyme B <=> Succinate + Coenzyme M 7-mercaptoheptanoylthreonine-phosphate heterodisulfide (R10660, EC 1.3.4.1). Catalysed by fumarate reductase (CoM/CoB) subunit B: MmTuc01_1336.
- AMP <=> ADP. ATP + AMP <=> 2 ADP (R00127, EC 2.7.4.3). Catalysed by adenylate kinase: MmTuc01_2200; adenylate kinase: MmTuc01_0638.
- IMP <=> 1-(5'-Phosphoribosyl)-5-formamido-4-imidazolecarboxamide. IMP + H2O <=> 1-(5'-Phosphoribosyl)-5-formamido-4-imidazolecarboxamide (R01127, EC 3.5.4.10). Catalysed by phosphoribosylaminoimidazolecarboxamide formyltransferase / IMP cyclohydrolase: MmTuc01_0917.
- Xanthosine 5'-phosphate <=> Xanthosine. Xanthosine 5'-phosphate + H2O <=> Xanthosine + Orthophosphate (R02719, EC 3.1.3.5). Catalysed by 5'/3'-nucleotidase: MmTuc01_1449.
- L-Asparagine <=> L-Aspartate. ATP + L-Aspartate + L-Glutamine + H2O <=> AMP + Diphosphate + L-Asparagine + L-Glutamate (R00578, EC 6.3.5.4). Catalysed by asparagine synthase (glutamine-hydrolysing): MmTuc01_1399.
- Ethanol <=> Acetaldehyde. Ethanol + NAD+ <=> Acetaldehyde + NADH + H+ (R00754, EC 1.1.1.1). Catalysed by alcohol dehydrogenase: MmTuc01_2815.
- 5-Phosphoribosylamine <=> 5-Phospho-alpha-D-ribose 1-diphosphate. 5-Phosphoribosylamine + Diphosphate + L-Glutamate <=> L-Glutamine + 5-Phospho-alpha-D-ribose 1-diphosphate + H2O (R01072, EC 2.4.2.14). Catalysed by amidophosphoribosyltransferase: MmTuc01_0348.
- L-Leucine <=> 4-Methyl-2-oxopentanoate. L-Leucine + 2-Oxoglutarate <=> 4-Methyl-2-oxopentanoate + L-Glutamate (R01090, EC 2.6.1.42). Catalysed by branched-chain amino acid aminotransferase: MmTuc01_1072.
- Homoisocitrate <=> 2-Oxoadipate. Homoisocitrate + NAD+ <=> 2-Oxoadipate + CO2 + NADH + H+ (R01934, EC 1.1.1.87). Catalysed by methanogen homoisocitrate dehydrogenase: MmTuc01_0657.
- 5-Phosphoribosylamine <=> 5'-Phosphoribosylglycinamide. ATP + 5-Phosphoribosylamine + Glycine <=> ADP + Orthophosphate + 5'-Phosphoribosylglycinamide (R04144, EC 6.3.4.13). Catalysed by phosphoribosylamine---glycine ligase: MmTuc01_0156.
- 5'-Phosphoribosylglycinamide <=> 5'-Phosphoribosyl-N-formylglycinamide. 10-Formyltetrahydrofolate + 5'-Phosphoribosylglycinamide <=> Tetrahydrofolate + 5'-Phosphoribosyl-N-formylglycinamide (R04325, EC 2.1.2.2). Catalysed by phosphoribosylglycinamide formyltransferase 1: MmTuc01_0455.
- 5'-Phosphoribosyl-N-formylglycinamide <=> 2-(Formamido)-N1-(5'-phosphoribosyl)acetamidine. ATP + 5'-Phosphoribosyl-N-formylglycinamide + L-Glutamine + H2O <=> ADP + Orthophosphate + 2-(Formamido)-N1-(5'-phosphoribosyl)acetamidine + L-Glutamate (R04463, EC 6.3.5.3). Catalysed by phosphoribosylformylglycinamidine synthase subunit PurS: MmTuc01_2864; phosphoribosylformylglycinamidine synthase subunit PurQ / glutaminase: MmTuc01_2865; phosphoribosylformylglycinamidine synthase subunit PurL: MmTuc01_0884.
- 2-(Formamido)-N1-(5'-phosphoribosyl)acetamidine <=> Aminoimidazole ribotide. ATP + 2-(Formamido)-N1-(5'-phosphoribosyl)acetamidine <=> ADP + Orthophosphate + Aminoimidazole ribotide (R04208, EC 6.3.3.1). Catalysed by phosphoribosylformylglycinamidine cyclo-ligase: MmTuc01_1475.
- 5-Carboxyamino-1-(5-phospho-D-ribosyl)imidazole <=> 1-(5-Phospho-D-ribosyl)-5-amino-4-imidazolecarboxylate (R07405, EC 5.4.99.18). Catalysed by 5-(carboxyamino)imidazole ribonucleotide mutase: MmTuc01_2201, MmTuc01_2411.
- 1-(5-Phospho-D-ribosyl)-5-amino-4-imidazolecarboxylate <=> 1-(5'-Phosphoribosyl)-5-amino-4-(N-succinocarboxamide)-imidazole. ATP + 1-(5-Phospho-D-ribosyl)-5-amino-4-imidazolecarboxylate + L-Aspartate <=> ADP + Orthophosphate + 1-(5'-Phosphoribosyl)-5-amino-4-(N-succinocarboxamide)-imidazole (R04591, EC 6.3.2.6). Catalysed by phosphoribosylaminoimidazole-succinocarboxamide synthase: MmTuc01_0878.
- 1-(5'-Phosphoribosyl)-5-amino-4-(N-succinocarboxamide)-imidazole <=> 1-(5'-Phosphoribosyl)-5-amino-4-imidazolecarboxamide. 1-(5'-Phosphoribosyl)-5-amino-4-(N-succinocarboxamide)-imidazole <=> Fumarate + 1-(5'-Phosphoribosyl)-5-amino-4-imidazolecarboxamide (R04559, EC 4.3.2.2). Catalysed by adenylosuccinate lyase: MmTuc01_0968.
- 1-(5'-Phosphoribosyl)-5-amino-4-imidazolecarboxamide <=> 1-(5'-Phosphoribosyl)-5-formamido-4-imidazolecarboxamide. 10-Formyltetrahydrofolate + 1-(5'-Phosphoribosyl)-5-amino-4-imidazolecarboxamide <=> Tetrahydrofolate + 1-(5'-Phosphoribosyl)-5-formamido-4-imidazolecarboxamide (R04560, EC 2.1.2.3). Catalysed by phosphoribosylaminoimidazolecarboxamide formyltransferase / IMP cyclohydrolase: MmTuc01_0917.
- 1-(5'-Phosphoribosyl)-5-amino-4-imidazolecarboxamide <=> 1-(5'-Phosphoribosyl)-5-formamido-4-imidazolecarboxamide. Formate + ATP + 1-(5'-Phosphoribosyl)-5-amino-4-imidazolecarboxamide <=> ADP + Orthophosphate + 1-(5'-Phosphoribosyl)-5-formamido-4-imidazolecarboxamide (R06975, EC 6.3.4.23). Catalysed by 5-formaminoimidazole-4-carboxamide-1-(beta)-D-ribofuranosyl 5'-monophosphate synthetase: MmTuc01_0600, MmTuc01_1548, MmTuc01_2988.
- Homoisocitrate <=> (Z)-But-1-ene-1,2,4-tricarboxylate. Homoisocitrate <=> (Z)-But-1-ene-1,2,4-tricarboxylate + H2O (R04371, EC 4.2.1.114). Catalysed by methanogen homoaconitase large subunit: MmTuc01_0417; methanogen homoaconitase small subunit: MmTuc01_0660.
- UDP-glucose <=> D-Glucose 1-phosphate. UTP + D-Glucose 1-phosphate <=> Diphosphate + UDP-glucose (R00289, EC 2.7.7.9). Catalysed by UTP--glucose-1-phosphate uridylyltransferase: MmTuc01_1179.
- D-Fructose <=> D-Fructose 6-phosphate. ATP + D-Fructose <=> ADP + D-Fructose 6-phosphate (R00760, EC 2.7.1.4). Catalysed by fructokinase: MmTuc01_3222.

[Other genes on the map]
- MmTuc01_0175: homospermidine synthase [K00808; EC 2.5.1.44]
- MmTuc01_1846: Pyruvate,phosphate dikinase [K01006; EC 2.7.9.1]

Name of this pathway: Biosynthesis of secondary metabolites - Methanosarcina mazei Tuc01
KEGG pathway mmaz01110

[Modules complete in this genome]
- Valine/isoleucine biosynthesis, pyruvate => valine / 2-oxobutanoate => isoleucine (M00019)
- Tryptophan biosynthesis, chorismate => tryptophan (M00023)
- C10-C20 isoprenoid biosynthesis, bacteria (M00364)
- C10-C20 isoprenoid biosynthesis, archaea (M00365)
- Leucine biosynthesis, 2-oxoisovalerate => 2-oxoisocaproate (M00432)
- Heme biosynthesis, archaea, siroheme => heme (M00847)
- dTDP-L-Rha biosynthesis, Glc-1P => dTDP-L-Rha (M00793)
